# Biosynthesis of secondary metabolites - Baekduia sp. Peel2402
KEGG pathway baek01110
Organism: Baekduia sp. Peel2402
Genes are placed on KEGG's reference pathway by orthology. The organism may not use every step.
Only part of this genome's gene assignments is listed here.
Class: Pathway map

Reactions
  3-(Imidazol-4-yl)-2-oxopropyl phosphate <=> L-Histidinol phosphate. L-Histidinol phosphate + 2-Oxoglutarate <=> 3-(Imidazol-4-yl)-2-oxopropyl phosphate + L-Glutamate (R03243, EC 2.6.1.9). Catalysed by histidinol-phosphate aminotransferase: hisC (ACT01A_04745).
  L-Glutamate <=> L-Glutamyl-tRNA(Glu). tRNA(Glu) + L-Glutamate + ATP <=> L-Glutamyl-tRNA(Glu) + Diphosphate + AMP (R05578, EC 6.1.1.17). Catalysed by glutamyl-tRNA synthetase: gluQRS (ACT01A_00190), gltX (ACT01A_03900).
  L-Glutamyl-tRNA(Glu) <=> (S)-4-Amino-5-oxopentanoate. L-Glutamyl-tRNA(Glu) + NADPH + H+ <=> (S)-4-Amino-5-oxopentanoate + tRNA(Glu) + NADP+ (R04109, EC 1.2.1.70). Catalysed by glutamyl-tRNA reductase: hemA (ACT01A_16165).
  Glycine <=> Ammonia. Glycine + Tetrahydrofolate + NAD+ <=> 5,10-Methylenetetrahydrofolate + Ammonia + CO2 + NADH + H+ (R01221, EC 1.4.1.27). Catalysed by dihydrolipoyl dehydrogenase: lpdA (ACT01A_11415), lpdA (ACT01A_14310); glycine cleavage system T protein (aminomethyltransferase): gcvT (ACT01A_04825).
  L-Methionine <=> S-Adenosyl-L-methionine. Orthophosphate + Diphosphate + S-Adenosyl-L-methionine <=> ATP + L-Methionine + H2O (R00177, EC 2.5.1.6). Catalysed by S-adenosylmethionine synthetase: metK (ACT01A_04705).
  LL-2,6-Diaminoheptanedioate <=> meso-2,6-Diaminoheptanedioate (R02735, EC 5.1.1.7). Catalysed by diaminopimelate epimerase: dapF (ACT01A_01690).
  Phenylpyruvate <=> L-Phenylalanine. L-Phenylalanine + 2-Oxoglutarate <=> Phenylpyruvate + L-Glutamate (R00694, EC 2.6.1.9). Catalysed by histidinol-phosphate aminotransferase: hisC.
  Pyruvate <=> Phosphoenolpyruvate. ATP + Pyruvate <=> ADP + Phosphoenolpyruvate (R00200, EC 2.7.1.40). Catalysed by pyruvate kinase: pyk (ACT01A_13100).
  Pyruvate <=> Acetyl-CoA. Pyruvate + CoA + NAD+ <=> Acetyl-CoA + CO2 + NADH + H+ (R00209, EC 1.2.1.104). Catalysed by dihydrolipoyl dehydrogenase: lpdA.
  L-Tyrosine <=> 3-(4-Hydroxyphenyl)pyruvate. L-Tyrosine + 2-Oxoglutarate <=> 3-(4-Hydroxyphenyl)pyruvate + L-Glutamate (R00734, EC 2.6.1.9). Catalysed by histidinol-phosphate aminotransferase: hisC.
  2-Oxoglutarate <=> Succinyl-CoA. 2-Oxoglutarate + CoA + NAD+ <=> Succinyl-CoA + CO2 + NADH + H+ (R08549, EC 1.2.1.105). Catalysed by dihydrolipoyl dehydrogenase: lpdA.
  L-Serine <=> Pyruvate. L-Serine <=> Pyruvate + Ammonia (R00220, EC 4.3.1.19). Catalysed by threonine dehydratase: ilvA (ACT01A_06845).
  N-Acetyl-L-glutamate 5-semialdehyde <=> N-Acetyl-L-glutamate 5-phosphate. N-Acetyl-L-glutamate 5-semialdehyde + Orthophosphate + NADP+ <=> N-Acetyl-L-glutamate 5-phosphate + NADPH + H+ (R03443, EC 1.2.1.38). Catalysed by N-acetyl-gamma-glutamyl-phosphate reductase: argC (ACT01A_03945).
  2-Oxoadipate <=> Glutaryl-CoA. 2-Oxoadipate + CoA + NAD+ <=> Glutaryl-CoA + CO2 + NADH + H+ (R01933, EC 1.2.1.-). Catalysed by dihydrolipoyl dehydrogenase: lpdA.
  6-Phospho-D-gluconate <=> D-Ribulose 5-phosphate. 6-Phospho-D-gluconate + NADP+ <=> D-Ribulose 5-phosphate + CO2 + NADPH + H+ (R01528, EC 1.1.1.44). Catalysed by 6-phosphogluconate dehydrogenase: gnd (ACT01A_09210).
  6-Phospho-D-gluconate <=> D-Ribulose 5-phosphate. 6-Phospho-D-gluconate + NAD+ <=> D-Ribulose 5-phosphate + CO2 + NADH + H+ (R10221, EC 1.1.1.343). Catalysed by 6-phosphogluconate dehydrogenase: gnd.
  L-Threonine <=> 2-Oxobutanoate. L-Threonine <=> 2-Oxobutanoate + Ammonia (R00996, EC 4.3.1.19). Catalysed by threonine dehydratase: ilvA.
  Xanthosine 5'-phosphate <=> Xanthine. Xanthosine 5'-phosphate + Diphosphate <=> Xanthine + 5-Phospho-alpha-D-ribose 1-diphosphate (R02142, EC 2.4.2.8). Catalysed by hypoxanthine phosphoribosyltransferase: hpt (ACT01A_21505).
  Sulfate <=> Adenylyl sulfate. ATP + Sulfate <=> Diphosphate + Adenylyl sulfate (R00529, EC 2.7.7.4). Catalysed by sulfate adenylyltransferase subunit 2: cysD (ACT01A_17670).
  5'-Phosphoribosyl-N-formylglycinamide <=> 2-(Formamido)-N1-(5'-phosphoribosyl)acetamidine. ATP + 5'-Phosphoribosyl-N-formylglycinamide + L-Glutamine + H2O <=> ADP + Orthophosphate + 2-(Formamido)-N1-(5'-phosphoribosyl)acetamidine + L-Glutamate (R04463, EC 6.3.5.3). Catalysed by phosphoribosylformylglycinamidine synthase subunit PurL: purL (ACT01A_13965).
  2-(Formamido)-N1-(5'-phosphoribosyl)acetamidine <=> Aminoimidazole ribotide. ATP + 2-(Formamido)-N1-(5'-phosphoribosyl)acetamidine <=> ADP + Orthophosphate + Aminoimidazole ribotide (R04208, EC 6.3.3.1). Catalysed by phosphoribosylformylglycinamidine cyclo-ligase: purM (ACT01A_15170).
  Enzyme N6-(dihydrolipoyl)lysine + NAD+ <=> Enzyme N6-(lipoyl)lysine + NADH + H+ (R07618, EC 1.8.1.4). Catalysed by dihydrolipoyl dehydrogenase: lpdA.
